One subsystem of Generated by homology with MetaCyc database (JunGeng/Microbiota-D3), a genome-scale metabolic model of Intestinibacter bartlettii DSM 16795: 8 reactions and 8 genes.

reaction | equation | compartment | EC | gene rule | PMID
cob(I)alamin-dependent methionine synthase | 5-METHYL-THF-GLU-N + L-homocysteine => L-methionine + H4PteGlun | system | 2.1.1.13 | WP_039905167.1 | -
serine hydroxymethyltransferase;5,10-methylenetetrahydrofolate:glycine hydroxymethyltransferase | L-serine + H4PteGlun <=> glycine + (-)CH2H4folate + H2O | system | 2.1.2.1 | glyA [WP_007287506.1] | -
gcv system;glycine decarboxylase;glycine cleavage complex | glycine + NAD+ + H4PteGlun <=> ammonium + CO2 + (-)CH2H4folate + NADH | system | - | gcvH [WP_007286357.1] | -
5,10-methylenetetrahydrofolate reductase;methylene tetrahydrofolate reductase | (-)CH2H4folate + NADH + H+ => 5-METHYL-THF-GLU-N + NAD+ | system | 1.5.1.20 | NQ514_RS13100 [WP_007286364.1] | -
NADP-dependent methylene tetrahydrofolate dehydrogenase;NADP+-dependent methylenetetrahydrofolate dehydrogenase;NADP-dependent methylenetetrahydrofolate dehydrogenase;5,10-methylenetetrahydrofolate:NADP+ oxidoreductase | (-)CH2H4folate + NADP+ <=> 5-10-METHENYL-THF-GLU-N + NADPH | system | 1.5.1.5 | NQ514_RS13110 [WP_007286366.1] | -
5,10-methenyltetrahydrofolate hydrolase | 5-10-METHENYL-THF-GLU-N + H2O => N5-Formyl-THF-Glu-N + H+ | system | - | glyA [WP_007287506.1] | -
methenyl tetrahydrofolate cyclohydrolase;methenyltetrahydrofolate cyclohydrolase;5,10-methenyltetrahydrofolate 5-hydrolase (decyclizing);5,10-methenyl-tetrahydropteroyl-[gamma-Glu] 5-hydrolase (decyclizing) | 5-10-METHENYL-THF-GLU-N + H2O <=> FORMYL-THF-GLU-N + H+ | system | 3.5.4.9 | NQ514_RS05495 [WP_007285900.1] or NQ514_RS13110 [WP_007286366.1] or NQ514_RS13115 [WP_007286367.1] | -
formate--tetrahydrofolate ligase;formate:tetrahydrofolate ligase;formyltetrahydrofolate synthetase;formate:tetrahydropteroylpolyglutamate ligase;formate-tetrahydrofolate ligase | ATP + formate + H4PteGlun <=> ADP + FORMYL-THF-GLU-N + phosphate | system | 6.3.4.3 | NQ514_RS04830 [WP_039905538.1] | -

Genes: WP_039905167.1, glyA, gcvH, NQ514_RS04830, NQ514_RS13100, NQ514_RS13110, NQ514_RS05495, NQ514_RS13115

Subsystem: folate transformations II